Pentose phosphate pathway in Mycoplasmoides pneumoniae M129
Subsystem of M_pneumoniae_iJW145 (Nikku03/cell), a genome-scale metabolic model of Mycoplasmoides pneumoniae M129. It holds 9 reactions and 6 genes.
The model file names no subsystems; reactions are grouped by the subsystem or pathway that their identifiers have in BiGG, VMH, KEGG or MetaCyc, so a group may be only a fragment of its pathway.

1. 2-Deoxy-D-ribose 1-phosphate 1,5-phosphomutase
   2-Deoxy-D-ribose 1-phosphate <-> 2-Deoxy-D-ribose 5-phosphate  (cytosol)
   Genes: MPN066

2. 2-Deoxy-D-ribose-5-phosphate acetaldehyde-lyase
   2-Deoxy-D-ribose 5-phosphate -> D-Glyceraldehyde 3-phosphate + Acetaldehyde  (cytosol)
   Genes: MPN063

3. Sedoheptulose-7-phosphate:D-glyceraldehyde-3-phosphateglyceronetransferase
   D-Glyceraldehyde 3-phosphate + Sedoheptulose 7-phosphate <-> D-Erythrose 4-phosphate + D-Fructose 6-phosphate  (cytosol)

4. Sedoheptulose-7-phosphate:D-glyceraldehyde-3-phosphateglycolaldehyde transferase
   D-Glyceraldehyde 3-phosphate + Sedoheptulose 7-phosphate <-> D-Xylulose 5-phosphate + D-Ribose 5-phosphate  (cytosol)
   Genes: MPN082

5. D-Ribose 1,5-phosphomutase
   D-Ribose 1-phosphate <-> 2 H+ + D-Ribose 5-phosphate  (cytosol)
   Genes: MPN066

6. D-Ribose-5-phosphate ketol-isomerase
   D-Ribose 5-phosphate <-> D-Ribulose 5-phosphate  (cytosol)
   Genes: MPN595

7. D-Ribulose-5-phosphate 3-epimerase
   D-Ribulose 5-phosphate <-> D-Xylulose 5-phosphate  (cytosol)
   Genes: MPN251

8. ATP:D-ribose-5-phosphate pyrophosphotransferase
   ATP + D-Ribose 5-phosphate -> AMP + H+ + 5-Phospho-alpha-D-ribose 1-diphosphate  (cytosol)
   Genes: MPN073

9. ATP:D-ribose 5-phosphotransferase
   D-Ribose + ATP -> H+ + D-Ribose 5-phosphate + ADP  (cytosol)

Genes: MPN066, MPN082, MPN595, MPN251, MPN073, MPN063